One subsystem of AGORA2 Enterococcus faecium UAA721, a genome-scale metabolic model of Enterococcus faecium UAA721, version 2.01: 7 reactions and 6 genes.

1. DCMP Deaminase, EC 3.5.4.12
   dCMP + H2O + H+ ⇌ dUMP + Ammonium  (cytosol)
   Genes: SKC_RS15255

2. Deoxycytidine Deaminase, EC 3.5.4.5
   Deoxycytidine + H2O + H+ → Deoxyuridine + Ammonium  (cytosol)
   Genes: SKC_RS03675

3. NAD dependent dihydoorotic acid dehydrogenase
   (S)-dihydroorotate + NAD+ → H+ + NADH + Orotate  (cytosol)
   Genes: 1157459.3.907_11.peg or 1157459.3.908_10.peg

4. DUTP Diphosphatase, EC 3.6.1.-, 3.6.1.23, 3.6.1.9
   dUTP + H2O → dUMP + H+ + Diphosphate  (cytosol)
   Genes: SKC_RS11940

5. Cytidine Deaminase, EC 3.5.4.5
   Cytidine + H2O + H+ → Ammonium + Uridine  (cytosol)
   Genes: SKC_RS03675

6. Pyrimidine-Nucleoside Phosphorylase (Uracil), EC 2.4.2.2, 2.4.2.3
   phosphate + Uridine ⇌ alpha-D-Ribose 1-phosphate + uracil  (cytosol)
   Genes: SKC_RS03665

7. pyrimidine nucleoside phosphorylase cytosine, EC 2.4.2.2
   cytosine + alpha-D-Ribose 1-phosphate ⇌ Cytidine + phosphate  (cytosol)
   Genes: SKC_RS03665

Genes: SKC_RS03675, SKC_RS15255, 1157459.3.907_11.peg, 1157459.3.908_10.peg, SKC_RS11940, SKC_RS03665

Subsystem: Pyrimidine catabolism